Histidine metabolism - Yersinia pseudotuberculosis PB1/+ (serotype 1B)
KEGG pathway ypb00340
Organism: Yersinia pseudotuberculosis PB1/+ (serotype 1B) (Prokaryotes > Bacteria > Enterobacteria > Yersinia)
Derived from the reference map by orthology, which does not show that the pathway is active here.
Class: Metabolism > Amino acid metabolism

Histidine biosynthesis, PRPP => histidine (module M00026, complete in this genome):
1. 5-Phospho-alpha-D-ribose 1-diphosphate <=> 1-(5-Phospho-D-ribosyl)-ATP. 1-(5-Phospho-D-ribosyl)-ATP + Diphosphate <=> ATP + 5-Phospho-alpha-D-ribose 1-diphosphate (R01071, EC 2.4.2.17). Catalysed by ATP phosphoribosyltransferase: YPTS_1671.
2. 1-(5-Phospho-D-ribosyl)-ATP => Phosphoribosyl-AMP. 1-(5-Phospho-D-ribosyl)-ATP + H2O <=> Phosphoribosyl-AMP + Diphosphate (R04035, EC 3.6.1.31). Catalysed by phosphoribosyl-AMP cyclohydrolase / phosphoribosyl-ATP pyrophosphohydrolase: YPTS_1664.
3. Phosphoribosyl-AMP => 5-(5-Phospho-D-ribosylaminoformimino)-1-(5-phosphoribosyl)-imidazole-4-carboxamide. Phosphoribosyl-AMP + H2O <=> 5-(5-Phospho-D-ribosylaminoformimino)-1-(5-phosphoribosyl)-imidazole-4-carboxamide (R04037, EC 3.5.4.19). Catalysed by phosphoribosyl-AMP cyclohydrolase / phosphoribosyl-ATP pyrophosphohydrolase: YPTS_1664.
4. 5-(5-Phospho-D-ribosylaminoformimino)-1-(5-phosphoribosyl)-imidazole-4-carboxamide <=> N-(5'-Phospho-D-1'-ribulosylformimino)-5-amino-1-(5''-phospho-D-ribosyl)-4-imidazolecarboxamide (R04640, EC 5.3.1.16). Catalysed by phosphoribosylformimino-5-aminoimidazole carboxamide ribotide isomerase: YPTS_1666.
5. N-(5'-Phospho-D-1'-ribulosylformimino)-5-amino-1-(5''-phospho-D-ribosyl)-4-imidazolecarboxamide => D-erythro-1-(Imidazol-4-yl)glycerol 3-phosphate. N-(5'-Phospho-D-1'-ribulosylformimino)-5-amino-1-(5''-phospho-D-ribosyl)-4-imidazolecarboxamide + L-Glutamine <=> D-erythro-1-(Imidazol-4-yl)glycerol 3-phosphate + 1-(5'-Phosphoribosyl)-5-amino-4-imidazolecarboxamide + L-Glutamate (R04558, EC 4.3.2.10). Catalysed by imidazole glycerol-phosphate synthase subunit HisF: YPTS_1665; imidazole glycerol-phosphate synthase subunit HisH: YPTS_1667.
6. D-erythro-1-(Imidazol-4-yl)glycerol 3-phosphate => 3-(Imidazol-4-yl)-2-oxopropyl phosphate. D-erythro-1-(Imidazol-4-yl)glycerol 3-phosphate <=> 3-(Imidazol-4-yl)-2-oxopropyl phosphate + H2O (R03457, EC 4.2.1.19). Catalysed by imidazoleglycerol-phosphate dehydratase / histidinol-phosphatase: YPTS_1668.
7. 3-(Imidazol-4-yl)-2-oxopropyl phosphate <=> L-Histidinol phosphate. L-Histidinol phosphate + 2-Oxoglutarate <=> 3-(Imidazol-4-yl)-2-oxopropyl phosphate + L-Glutamate (R03243, EC 2.6.1.9). Catalysed by histidinol-phosphate aminotransferase: YPTS_1669.
8. L-Histidinol phosphate => L-Histidinol. L-Histidinol phosphate + H2O <=> L-Histidinol + Orthophosphate (R03013, EC 3.1.3.15). Catalysed by imidazoleglycerol-phosphate dehydratase / histidinol-phosphatase: YPTS_1668; histidinol-phosphatase: YPTS_1442.
9. L-Histidinol => L-Histidinal. L-Histidinol + NAD+ <=> L-Histidinal + NADH + H+ (R03012, EC 1.1.1.23). Catalysed by histidinol dehydrogenase: YPTS_1670.
10. L-Histidinal => L-Histidine. L-Histidinal + H2O + NAD+ <=> L-Histidine + NADH + H+ (R01163, EC 1.1.1.23). Catalysed by histidinol dehydrogenase: YPTS_1670.

Histidine degradation, histidine => N-formiminoglutamate => glutamate (module M00045, complete in this genome):
1. L-Histidine => Urocanate. L-Histidine <=> Urocanate + Ammonia (R01168, EC 4.3.1.3). Catalysed by histidine ammonia-lyase: YPTS_4069.
2. Urocanate => 4-Imidazolone-5-propanoate. 4-Imidazolone-5-propanoate <=> Urocanate + H2O (R02914, EC 4.2.1.49). Catalysed by urocanate hydratase: YPTS_4070.
3. 4-Imidazolone-5-propanoate => N-Formimino-L-glutamate. 4-Imidazolone-5-propanoate + H2O <=> N-Formimino-L-glutamate (R02288, EC 3.5.2.7). Catalysed by imidazolonepropionase: YPTS_2021.
4. N-Formimino-L-glutamate => N-Formyl-L-glutamate. N-Formimino-L-glutamate + H2O <=> N-Formyl-L-glutamate + Ammonia (R02286, EC 3.5.3.13). Catalysed by formimidoylglutamate deiminase: YPTS_2023.
5. N-Formyl-L-glutamate => L-Glutamate. N-Formyl-L-glutamate + H2O <=> Formate + L-Glutamate (R00525, EC 3.5.1.68). Catalysed by N-formylglutamate deformylase: YPTS_2020.

Further reactions:
  L-Glutamate + L-Cysteine => gamma-L-Glutamyl-L-cysteine. ATP + L-Glutamate + L-Cysteine <=> ADP + Orthophosphate + gamma-L-Glutamyl-L-cysteine (R00894, EC 6.3.2.2). Catalysed by glutamate---cysteine ligase: YPTS_0865.

Modules complete in this genome:
  Histidine biosynthesis, PRPP => histidine (M00026)
  Histidine degradation, histidine => N-formiminoglutamate => glutamate (M00045)
